Pyrimidine metabolism in Streptomyces noursei
Subsystem of KBase model GCF_000695235.1, a genome-scale metabolic model of Streptomyces noursei. It holds 44 reactions and 40 genes.
The model file names no subsystems; reactions are grouped by the subsystem or pathway that their identifiers have in BiGG, VMH, KEGG or MetaCyc, so a group may be only a fragment of its pathway.

1. ATP:CMP phosphotransferase, EC 2.7.4.14, 2.7.4.25
   ATP + CMP + H+ <=> ADP + CDP  (cytosol)
   Genes: DC74_RS11005

2. 2'-Deoxycytidine diphosphate:oxidized-thioredoxin 2'-oxidoreductase, EC 1.17.4.1
   CDP + trdrd => H2O + dCDP + trdox  (cytosol)
   Genes: DC74_RS26400 or DC74_RS26405

3. ATP:dCDP phosphotransferase, EC 2.7.4.6
   ATP + dCDP <=> ADP + dCTP  (cytosol)
   Genes: DC74_RS15280 and DC74_RS14410

4. dCTP aminohydrolase, EC 3.5.4.13
   H2O + H+ + dCTP => NH3 + dUTP  (cytosol)
   Genes: DC74_RS32680

5. ATP:dUDP phosphotransferase, EC 2.7.4.6
   ATP + dUDP <=> ADP + dUTP  (cytosol)
   Genes: DC74_RS15280 and DC74_RS14410

6. dUTP nucleotidohydrolase, EC 3.6.1.19, 3.6.1.23
   H2O + dUTP => PPi + 2 H+ + dUMP  (cytosol)
   Genes: DC74_RS29170

7. ATP:deoxyuridine 5'-phosphotransferase, EC 2.7.1.21
   ATP + Deoxyuridine <=> ADP + H+ + dUMP  (cytosol)
   Genes: DC74_RS29095

8. 2'-Deoxyuridine 5'-monophosphate phosphohydrolase, EC 3.1.3.5
   H2O + dUMP => Phosphate + Deoxyuridine  (cytosol)
   Genes: DC74_RS23230 and DC74_RS40560 and DC74_RS09860

9. deoxyuridine:orthophosphate 2-deoxy-D-ribosyltransferase, EC 2.4.2.1, 2.4.2.23, 2.4.2.3
   Phosphate + Deoxyuridine <=> Uracil + deoxyribose-1-phosphate  (cytosol)
   Genes: DC74_RS25060

10. uracil hydro-lyase (adding D-ribose 5-phosphate;pseudouridine-5'-phosphate-forming), EC 3.2.-.-, 4.2.1.70
   Uracil + ribose-5-phosphate => H2O + Pseudouridine 5'-phosphate  (cytosol)
   Genes: (DC74_RS18590 and DC74_RS28450) or (DC74_RS12480 and DC74_RS11030)

11. UMP:diphosphate phospho-alpha-D-ribosyltransferase, EC 2.4.2.9
   Uracil + PRPP => PPi + H+ + UMP  (cytosol)
   Genes: DC74_RS09460 and DC74_RS21650

12. Uridine 5'-monophosphate phosphohydrolase, EC 3.1.3.5
   H2O + UMP => Phosphate + Uridine  (cytosol)
   Genes: DC74_RS23230 and DC74_RS40560 and DC74_RS09860

13. ATP:UMP phosphotransferase, EC 2.7.4.14, 2.7.4.22, 2.7.4.4
   ATP + H+ + UMP => ADP + UDP  (cytosol)

14. thymidine:phosphate deoxy-alpha-D-ribosyltransferase, EC 2.4.2.2, 2.4.2.4
   Phosphate + Thymidine <=> Thymine + deoxyribose-1-phosphate  (cytosol)
   Genes: DC74_RS24945

15. 5,10-Methylenetetrahydrofolate:dUMP C-methyltransferase, EC 2.1.1.45
   5-10-Methylenetetrahydrofolate + dUMP => dTMP + Dihydrofolate  (cytosol)

16. Thymidylate 5'-phosphohydrolase, EC 3.1.3.35, 3.1.3.5
   H2O + dTMP => Phosphate + Thymidine  (cytosol)
   Genes: DC74_RS23230 and DC74_RS40560 and DC74_RS09860

17. ATP:thymidine 5'-phosphotransferase, EC 2.7.1.21
   ATP + Thymidine <=> ADP + H+ + dTMP  (cytosol)
   Genes: DC74_RS29095

18. ATP:dTMP phosphotransferase, EC 2.7.4.12, 2.7.4.13, 2.7.4.9
   ATP + H+ + dTMP <=> ADP + dTDP  (cytosol)
   Genes: DC74_RS22205

19. ATP:dTDP phosphotransferase, EC 2.7.4.6
   ATP + dTDP <=> ADP + TTP  (cytosol)
   Genes: DC74_RS15280 and DC74_RS14410

20. ATP:dCMP phosphotransferase, EC 2.7.4.14, 2.7.4.25
   ATP + H+ + dCMP <=> ADP + dCDP  (cytosol)
   Genes: DC74_RS11005

21. NADPH:oxidized-thioredoxin oxidoreductase, EC 1.6.4.5, 1.8.1.9
   NADPH + H+ + trdox <=> NADP + trdrd  (cytosol)
   Genes: DC74_RS04725 and DC74_RS37515 and DC74_RS07995 and DC74_RS20745 and DC74_RS34480

22. 2'-Deoxyuridine 5'-diphosphate:oxidized-thioredoxin 2'-oxidoreductase, EC 1.17.4.1
   UDP + trdrd => H2O + dUDP + trdox  (cytosol)
   Genes: DC74_RS26400 or DC74_RS26405

23. ATP:CDP phosphotransferase, EC 2.7.4.6
   ATP + CDP <=> ADP + CTP  (cytosol)
   Genes: DC74_RS15280 and DC74_RS14410

24. UTP:ammonia ligase(ADP-forming), EC 6.3.4.2
   ATP + NH3 + UTP <=> ADP + Phosphate + CTP + 2 H+  (cytosol)
   Genes: DC74_RS11070 and DC74_RS38335

25. CTP aminohydrolase, EC 3.5.4.13
   H2O + CTP + H+ => NH3 + UTP  (cytosol)
   Genes: DC74_RS32680

26. UTP:L-glutamine amido-ligase (ADP-forming), EC 6.3.4.2
   H2O + ATP + L-Glutamine + UTP => ADP + Phosphate + L-Glutamate + CTP + 2 H+  (cytosol)
   Genes: DC74_RS11070 and DC74_RS38335

27. ATP:UDP phosphotransferase, EC 2.7.4.6
   ATP + UDP <=> ADP + UTP  (cytosol)
   Genes: DC74_RS15280 and DC74_RS14410

28. 2'-Deoxycytidine 5'-monophosphate phosphohydrolase, EC 3.1.3.-, 3.1.3.5
   H2O + dCMP => Phosphate + Deoxycytidine  (cytosol)
   Genes: DC74_RS23230 and DC74_RS40560 and DC74_RS09860

29. Deoxycytidine aminohydrolase, EC 3.5.4.14, 3.5.4.5
   H2O + H+ + Deoxycytidine => NH3 + Deoxyuridine  (cytosol)
   Genes: DC74_RS24940

30. Cytosine aminohydrolase, EC 3.5.4.1
   H2O + H+ + Cytosine => NH3 + Uracil  (cytosol)
   Genes: DC74_RS19265 and DC74_RS02715 and DC74_RS18860

31. Orotidine-5'-phosphate:diphosphate phospho-alpha-D-ribosyl-transferase, EC 2.4.2.10
   PRPP + Orotate => PPi + H+ + Orotidylic acid  (cytosol)
   Genes: DC74_RS19885

32. orotidine-5'-phosphate carboxy-lyase (UMP-forming), EC 4.1.1.23
   H+ + Orotidylic acid => CO2 + UMP  (cytosol)
   Genes: DC74_RS09425

33. (S)-Dihydroorotate amidohydrolase, EC 3.5.2.3
   H2O + S-Dihydroorotate <=> H+ + N-Carbamoyl-L-aspartate  (cytosol)
   Genes: DC74_RS09450

34. 2',3'-Cyclic CMP 3'-nucleotidohydrolase, EC 3.1.4.16
   H2O + 2',3'-Cyclic CMP => H+ + 3'-CMP  (cytosol)
   Genes: DC74_RS12140

35. Cytidine-5'-monophosphate phosphohydrolase, EC 3.1.3.5, 3.1.3.91
   H2O + CMP => Phosphate + Cytidine  (cytosol)
   Genes: DC74_RS23230 and DC74_RS40560 and DC74_RS09860

36. ITP:cytidine 5'-phosphotransferase, EC 2.7.1.48
   ITP + Cytidine <=> CMP + H+ + IDP  (cytosol)
   Genes: DC74_RS11005

37. Cytidine aminohydrolase, EC 3.5.4.5
   H2O + H+ + Cytidine => NH3 + Uridine  (cytosol)
   Genes: DC74_RS24940

38. 2',3'-Cyclic UMP 3'-nucleotidohydrolase, EC 3.1.4.16
   H2O + 2',3'-Cyclic UMP => H+ + 3'-UMP  (cytosol)
   Genes: DC74_RS12140

39. 5-Methylcytosine aminohydrolase, EC 3.5.4.1
   H2O + H+ + 5-Methylcytosine => NH3 + Thymine  (cytosol)
   Genes: DC74_RS02715 and DC74_RS18860 and DC74_RS19265

40. P1,P4-bis(5'-uridyl)-tetraphosphate uridylohydrolase, EC 3.6.1.17
   H2O + UppppU => UTP + H+ + UMP  (cytosol)
   Genes: DC74_RS15005

41. hydrogen-carbonate:L-glutamine amido-ligase (ADP-forming, carbamate-phosphorylating), EC 6.3.5.5
   H2O + 2 ATP + L-Glutamine + H2CO3 => 2 ADP + Phosphate + L-Glutamate + 2 H+ + Carbamoylphosphate  (cytosol)
   Genes: DC74_RS09435 and DC74_RS09440

42. Carbamoyl-phosphate:L-aspartate carbamoyltransferase, EC 2.1.3.2
   L-Aspartate + Carbamoylphosphate => Phosphate + H+ + N-Carbamoyl-L-aspartate  (cytosol)
   Genes: DC74_RS09455

43. 5,6-Dihydrouracil amidohydrolase, EC 3.5.2.2
   H2O + Hydrouracil => H+ + 3-Ureidopropanoate  (cytosol)
   Genes: DC74_RS31650

44. 5,6-Dihydrothymine amidohydrolase, EC 3.5.2.2
   H2O + Dihydrothymine => H+ + 3-Ureidoisobutyrate  (cytosol)
   Genes: DC74_RS31650

Genes: DC74_RS11005, DC74_RS15280, DC74_RS14410, DC74_RS23230, DC74_RS40560, DC74_RS09860, DC74_RS09425, DC74_RS19265, DC74_RS02715, DC74_RS18860, DC74_RS19885, DC74_RS09450, DC74_RS12140, DC74_RS24945, DC74_RS29095, DC74_RS18590, DC74_RS28450, DC74_RS12480, DC74_RS11030, DC74_RS09460, DC74_RS21650, DC74_RS11070, DC74_RS38335, DC74_RS09455, DC74_RS15005, DC74_RS32680, DC74_RS09435, DC74_RS09440, DC74_RS24940, DC74_RS31650, DC74_RS26400, DC74_RS26405, DC74_RS25060, DC74_RS29170, DC74_RS22205, DC74_RS04725, DC74_RS37515, DC74_RS07995, DC74_RS20745, DC74_RS34480